AGORA2 Photorhabdus luminescens NBAII H75HRPL105: Purine synthesis
Organism: Photorhabdus luminescens NBAII H75HRPL105
12 reactions and 11 genes.
Reactions are grouped by the subsystem they have in other AGORA2 strains.

1. adenylsuccinate lyase (ADSL1r), EC 4.3.2.2
   N6-(1,2-Dicarboxyethyl)-AMP <-> AMP + Fumarate  (cytoplasm)
   Genes: X537_RS09445

2. adenylosuccinate lyase (ADSL2r), EC 4.3.2.2
   (S)-2-[5-Amino-1-(5-phospho-D-ribosyl)imidazole-4-carboxamido]succinate <-> 5-Amino-1-(5-Phospho-D-ribosyl)imidazole-4-carboxamide + Fumarate  (cytoplasm)
   Genes: X537_RS09445

3. Phosphoribosylaminoimidazolecarboxamide Formyltransferase (AICART), EC 2.1.2.3
   10-Formyltetrahydrofolate + 5-Amino-1-(5-Phospho-D-ribosyl)imidazole-4-carboxamide <-> 5-Formamido-1-(5-phospho-D-ribosyl)imidazole-4-carboxamide + 5,6,7,8-Tetrahydrofolate  (cytoplasm)
   Genes: X537_RS21645 and X537_RS21645

4. IMP Cyclohydrolase (IMPC), EC 2.1.2.3, 3.5.4.10
   H2O + IMP <-> 5-Formamido-1-(5-phospho-D-ribosyl)imidazole-4-carboxamide  (cytoplasm)
   Genes: X537_RS21645 and X537_RS21645

5. Glutamine Phosphoribosyldiphosphate Amidotransferase (GLUPRT), EC 2.4.2.14
   L-glutamine + H2O + 5-Phospho-alpha-D-ribose 1-diphosphate -> L-glutamate + Diphosphate + 5-Phospho-beta-D-ribosylamine  (cytoplasm)
   Genes: X537_RS10605

6. phosphoribosylglycinamide synthetase (PRAGS), EC 6.3.4.13
   ATP + Glycine + 5-Phospho-beta-D-ribosylamine -> ADP + N1-(5-Phospho-D-ribosyl)glycinamide + H+ + phosphate  (cytoplasm)
   Genes: X537_RS21650

7. phosphoribosylglycinamide formyltransferase, irreversible (GARFTi), EC 2.1.2.2
   10-Formyltetrahydrofolate + N1-(5-Phospho-D-ribosyl)glycinamide -> N2-Formyl-N1-(5-phospho-D-ribosyl)glycinamide + H+ + 5,6,7,8-Tetrahydrofolate  (cytoplasm)
   Genes: X537_RS11975

8. Phosphoribosylformylglycinamidine Synthase (PRFGS), EC 6.3.5.3
   ATP + N2-Formyl-N1-(5-phospho-D-ribosyl)glycinamide + L-glutamine + H2O -> ADP + 2-(Formamido)-N1-(5-phospho-D-ribosyl)acetamidine + L-glutamate + H+ + phosphate  (cytoplasm)
   Genes: X537_RS09265 and X537_RS09265 and unknown gene

9. phosphoribosylaminoimidazole synthase (PRAIS), EC 6.3.3.1
   ATP + 2-(Formamido)-N1-(5-phospho-D-ribosyl)acetamidine -> ADP + 5-amino-1-(5-phospho-D-ribosyl)imidazole + 2 H+ + phosphate  (cytoplasm)
   Genes: X537_RS11970

10. Phosphoribosylaminoimidazole carboxylase (AIRC4), EC 4.1.1.21
   5-amino-1-(5-phospho-D-ribosyl)imidazole + ATP + Bicarbonate -> 5-amino-1-(5-phospho-D-ribosyl)imidazole-4-carboxylate + ADP + H+ + phosphate  (cytoplasm)
   Genes: X537_RS03225 and X537_RS03230

11. phosphoribosylaminoimidazolesuccinocarboxamide synthase (PRASCSi), EC 6.3.2.6
   5-amino-1-(5-phospho-D-ribosyl)imidazole-4-carboxylate + L-aspartate + ATP -> (S)-2-[5-Amino-1-(5-phospho-D-ribosyl)imidazole-4-carboxamido]succinate + ADP + H+ + phosphate  (cytoplasm)
   Genes: X537_RS18615

12. Insosine Kinase (INSK), EC 2.7.1.73
   ATP + Inosine -> ADP + H+ + IMP  (cytoplasm)
   Genes: X537_RS03110